Glutamate metabolism in Acidaminococcus sp. D21
Subsystem of AGORA 1.03 Acidaminococcus sp. D21, a genome-scale metabolic model of Acidaminococcus sp. D21. It holds 8 reactions and 6 genes.

- D-Glutamate <-> L-glutamate(1-) in the cytosol. glutamate racemase (EC 5.1.1.3), encoded by 563191.3.peg.1867 or 563191.3.peg.564.
- 2-Oxoglutarate + L-alanine <-> L-glutamate(1-) + pyruvate in the cytosol. L-Alanine Transaminase (EC 2.6.1.2), no gene assigned.
- ATP + L-glutamate(1-) + Ammonium -> ADP + L-glutamine + H+ + phosphate in the cytosol. Glutamine Synthetase (EC 6.3.1.2), encoded by 563191.3.peg.430.
- L-glutamine + H2O -> L-glutamate(1-) + Ammonium in the cytosol. glutaminase (EC 1.4.1.13, 1.4.7.1, 3.5.1.2), encoded by 563191.3.peg.885.
- L-glutamate(1-) + H2O + NAD+ -> 2-Oxoglutarate + H+ + NADH + Ammonium in the cytosol. glutamate dehydrogenase (NAD) (EC 1.4.1.2, 1.4.1.3, 1.4.1.4), encoded by 563191.3.peg.1887.
- L-glutamate(1-) + H2O + NADP+ <-> 2-Oxoglutarate + H+ + NADPH + Ammonium in the cytosol. glutamate dehydrogenase (NADP) (EC 1.4.1.13, 1.4.1.3, 1.4.1.4), encoded by 563191.3.peg.1887.
- 2 L-glutamate(1-) + NADP+ <-> 2-Oxoglutarate + L-glutamine + H+ + NADPH in the cytosol. L-Glutamate:NADP+ oxidoreductase (transaminating), encoded by 563191.3.peg.100.
- 2-Oxoglutarate + L-glutamine + H+ + NADPH -> 2 L-glutamate(1-) + NADP+ in the cytosol. glutamate synthase (NADPH) (EC 1.4.1.13), encoded by 563191.3.peg.100.